One subsystem of OAcetModel (HelgeMonsson/MasterThesis), a genome-scale metabolic model of Escherichia coli str. K-12 substr. MG1655: 248 reactions and 26 genes (part 1 of 2).
The model file names no subsystems; reactions are grouped by the subsystem or pathway that their identifiers have in BiGG, VMH, KEGG or MetaCyc, so a group may be only a fragment of its pathway.

1. Acyl-(acyl carrier protein):phosphate acyltransferase (C12:0)
   Dodecanoyl-ACP (n-C12:0ACP) + H+ + Phosphate -> Acyl carrier protein + Dodecanoly-phosphate (n-C12:0)  (cytosol)
   Genes: acpP and plsX

2. Acyl-phosphate:glycerol-3-phosphate acyltransferase (C12:0)
   Dodecanoly-phosphate (n-C12:0) + Glycerol 3-phosphate -> 1-dodecanoyl-sn-glycerol 3-phosphate + H+ + Phosphate  (cytosol)
   Genes: plsY

3. 1-tetradecanoyl-sn-glycerol 3-phosphate O-acyltransferase (n-C12:0), EC 2.3.1.51
   1-dodecanoyl-sn-glycerol 3-phosphate + Dodecanoyl-ACP (n-C12:0ACP) -> Acyl carrier protein + 1,2-didodecanoyl-sn-glycerol 3-phosphate  (cytosol)
   Genes: plsC

4. CDP-diacylglycerol synthetase (n-C12:0), EC 2.7.7.41
   CTP + H+ + 1,2-didodecanoyl-sn-glycerol 3-phosphate -> CDP-1,2-didodecanoylglycerol + Diphosphate  (cytosol)
   Genes: cdsA

5. CDP-Diacylglycerol pyrophostatase (n-C12:0), EC 3.6.1.26
   CDP-1,2-didodecanoylglycerol + H2O -> CMP + 2 H+ + 1,2-didodecanoyl-sn-glycerol 3-phosphate  (cytosol)
   Genes: cdh

6. Phosphatidate phosphatase (n-C12:0)
   H2O + 1,2-didodecanoyl-sn-glycerol 3-phosphate -> 1,2-Diacyl-sn-glycerol (didodecanoyl, n-C12:0) + Phosphate  (cytosol)
   Genes: pgpB

7. Diacylglycerol kinase (n-C12:0)
   1,2-Diacyl-sn-glycerol (didodecanoyl, n-C12:0) + ATP -> ADP + H+ + 1,2-didodecanoyl-sn-glycerol 3-phosphate  (cytosol)
   Genes: dgkA

8. Phosphatidylglycerol synthase (n-C12:0), EC 2.7.8.5
   CDP-1,2-didodecanoylglycerol + Glycerol 3-phosphate -> CMP + H+ + Phosphatidylglycerophosphate (didodecanoyl, n-C12:0)  (cytosol)
   Genes: pgsA

9. Phosphatidylglycerol phosphate phosphatase (n-C14:0), EC 3.1.3.27
   H2O + Phosphatidylglycerophosphate (didodecanoyl, n-C12:0) -> Phosphatidylglycerol (didodecanoyl, n-C12:0) + Phosphate  (cytosol)
   Genes: pgpA or pgpB

10. Lysophospholipase L2 (acyltransferase, 2-acyl-glycerophosphoethanolamine, n-C12:0)
   2-Acyl-sn-glycero-3-phosphoethanolamine (n-C12:0) + Phosphatidylglycerol (didodecanoyl, n-C12:0) -> Acyl phosphatidylglycerol (n-C12:0) + Sn-Glycero-3-phosphoethanolamine  (cytosol)
   Genes: pldB

11. Glycerophosphodiester phosphodiesterase (Glycerophosphoethanolamine), EC 3.1.4.2, 3.1.4.46
   Sn-Glycero-3-phosphoethanolamine + H2O -> Ethanolamine + Glycerol 3-phosphate + H+  (cytosol)
   Genes: ugpQ

12. Acyl-phosphate:glycerol-3-phosphate acyltransferase (C14:0)
   Glycerol 3-phosphate + Tetradecanoyl-phosphate (n-C14:0) -> 1-tetradecanoyl-sn-glycerol 3-phosphate + H+ + Phosphate  (cytosol)
   Genes: plsY

13. 1-tetradecanoyl-sn-glycerol 3-phosphate O-acyltransferase (n-C14:0), EC 2.3.1.51
   1-tetradecanoyl-sn-glycerol 3-phosphate + Myristoyl-ACP (n-C14:0ACP) -> Acyl carrier protein + 1,2-ditetradecanoyl-sn-glycerol 3-phosphate  (cytosol)
   Genes: plsC

14. CDP-diacylglycerol synthetase (n-C14:0), EC 2.7.7.41
   CTP + H+ + 1,2-ditetradecanoyl-sn-glycerol 3-phosphate -> CDP-1,2-ditetradecanoylglycerol + Diphosphate  (cytosol)
   Genes: cdsA

15. CDP-Diacylglycerol pyrophostatase (n-C14:0), EC 3.6.1.26
   CDP-1,2-ditetradecanoylglycerol + H2O -> CMP + 2 H+ + 1,2-ditetradecanoyl-sn-glycerol 3-phosphate  (cytosol)
   Genes: cdh

16. Phosphatidate phosphatase (n-C14:0)
   H2O + 1,2-ditetradecanoyl-sn-glycerol 3-phosphate -> 1,2-Diacyl-sn-glycerol (ditetradecanoyl, n-C14:0) + Phosphate  (cytosol)
   Genes: pgpB

17. Diacylglycerol kinase (n-C14:0)
   1,2-Diacyl-sn-glycerol (ditetradecanoyl, n-C14:0) + ATP -> ADP + H+ + 1,2-ditetradecanoyl-sn-glycerol 3-phosphate  (cytosol)
   Genes: dgkA

18. Phosphatidylglycerol synthase (n-C14:0)
   CDP-1,2-ditetradecanoylglycerol + Glycerol 3-phosphate -> CMP + H+ + Phosphatidylglycerophosphate (ditetradecanoyl, n-C14:0)  (cytosol)
   Genes: pgsA

19. Phosphatidylglycerol phosphate phosphatase (n-C14:0)
   H2O + Phosphatidylglycerophosphate (ditetradecanoyl, n-C14:0) -> Phosphatidylglycerol (ditetradecanoyl, n-C14:0) + Phosphate  (cytosol)
   Genes: pgpA or pgpB

20. Lysophospholipase L2 (acyltransferase, 2-acyl-glycerophosphoethanolamine, n-C14:0)
   2-Acyl-sn-glycero-3-phosphoethanolamine (n-C14:0) + Phosphatidylglycerol (ditetradecanoyl, n-C14:0) -> Acyl phosphatidylglycerol (n-C14:0) + Sn-Glycero-3-phosphoethanolamine  (cytosol)
   Genes: pldB

21. Lysophospholipase L2 (acyltransferase, 2-acyl-glycerophosphoglycerol, n-C14:0)
   2-Acyl-sn-glycero-3-phosphoglycerol (n-C14:0) + Phosphatidylglycerol (ditetradecanoyl, n-C14:0) -> Acyl phosphatidylglycerol (n-C14:0) + Glycerophosphoglycerol  (cytosol)
   Genes: pldB

22. Glycerophosphodiester phosphodiesterase (Glycerophosphoglycerol), EC 3.1.4.46
   Glycerophosphoglycerol + H2O -> Glycerol 3-phosphate + Glycerol + H+  (cytosol)
   Genes: ugpQ

23. Acyl-phosphate:glycerol-3-phosphate acyltransferase (C14:1)
   Glycerol 3-phosphate + Tetradecanoyl-phosphate (n-C14:1) -> 1-tetradec-7-enoyl-sn-glycerol 3-phosphate + H+ + Phosphate  (cytosol)
   Genes: plsY

24. 1-tetradec-7-enoyl-sn-glycerol 3-phosphate O-acyltransferase (n-C14:1), EC 2.3.1.51
   1-tetradec-7-enoyl-sn-glycerol 3-phosphate + Cis-tetradec-7-enoyl-[acyl-carrier protein] (n-C14:1) -> Acyl carrier protein + 1,2-ditetradec-7-enoyl-sn-glycerol 3-phosphate  (cytosol)
   Genes: plsC

25. CDP-diacylglycerol synthetase (n-C14:1), EC 2.7.7.41
   CTP + H+ + 1,2-ditetradec-7-enoyl-sn-glycerol 3-phosphate -> CDP-1,2-ditetradec-7-enoylglycerol + Diphosphate  (cytosol)
   Genes: cdsA

26. CDP-Diacylglycerol pyrophostatase (n-C14:1), EC 3.6.1.26
   CDP-1,2-ditetradec-7-enoylglycerol + H2O -> CMP + 2 H+ + 1,2-ditetradec-7-enoyl-sn-glycerol 3-phosphate  (cytosol)
   Genes: cdh

27. Phosphatidate phosphatase (n-C14:1)
   H2O + 1,2-ditetradec-7-enoyl-sn-glycerol 3-phosphate -> 1,2-Diacyl-sn-glycerol (ditetradec-7-enoyl, n-C14:1) + Phosphate  (cytosol)
   Genes: pgpB

28. Diacylglycerol kinase (n-C14:1)
   1,2-Diacyl-sn-glycerol (ditetradec-7-enoyl, n-C14:1) + ATP -> ADP + H+ + 1,2-ditetradec-7-enoyl-sn-glycerol 3-phosphate  (cytosol)
   Genes: dgkA

29. Phosphatidylglycerol synthase (n-C14:1)
   CDP-1,2-ditetradec-7-enoylglycerol + Glycerol 3-phosphate -> CMP + H+ + Phosphatidylglycerophosphate (ditetradec-7-enoyl, n-C14:1)  (cytosol)
   Genes: pgsA

30. Phosphatidylglycerol phosphate phosphatase (n-C14:1)
   H2O + Phosphatidylglycerophosphate (ditetradec-7-enoyl, n-C14:1) -> Phosphatidylglycerol (ditetradec-7-enoyl, n-C14:1) + Phosphate  (cytosol)
   Genes: pgpA or pgpB

31. Lysophospholipase L2 (acyltransferase, 2-acyl-glycerophosphoethanolamine, n-C14:1)
   2-Acyl-sn-glycero-3-phosphoethanolamine (n-C14:1) + Phosphatidylglycerol (ditetradec-7-enoyl, n-C14:1) -> Acyl phosphatidylglycerol (n-C14:1) + Sn-Glycero-3-phosphoethanolamine  (cytosol)
   Genes: pldB

32. Lysophospholipase L2 (acyltransferase, 2-acyl-glycerophosphoglycerol, n-C14:1)
   2-Acyl-sn-glycero-3-phosphoglycerol (n-C14:1) + Phosphatidylglycerol (ditetradec-7-enoyl, n-C14:1) -> Acyl phosphatidylglycerol (n-C14:1) + Glycerophosphoglycerol  (cytosol)
   Genes: pldB

33. Phosphatidylserine syntase (n-C14:1)
   CDP-1,2-ditetradec-7-enoylglycerol + L-Serine -> CMP + H+ + Phosphatidylserine (ditetradec-7-enoyl, n-C14:1)  (cytosol)
   Genes: pssA

34. Phosphatidylserine decarboxylase (n-C14:1)
   H+ + Phosphatidylserine (ditetradec-7-enoyl, n-C14:1) -> CO2 + Phosphatidylethanolamine (ditetradec-7-enoyl, n-C14:1)  (cytosol)
   Genes: psd

35. Acyl-phosphate:glycerol-3-phosphate acyltransferase (C16:0)
   Glycerol 3-phosphate + Hexadecanoyl-phosphate (n-C16:0) -> 1-hexadecanoyl-sn-glycerol 3-phosphate + H+ + Phosphate  (cytosol)
   Genes: plsY

36. 1-hexadecanoyl-sn-glycerol 3-phosphate O-acyltransferase (n-C16:0), EC 2.3.1.51
   1-hexadecanoyl-sn-glycerol 3-phosphate + Palmitoyl-ACP (n-C16:0ACP) -> Acyl carrier protein + 1,2-dihexadecanoyl-sn-glycerol 3-phosphate  (cytosol)
   Genes: plsC

37. CDP-diacylglycerol synthetase (n-C16:0), EC 2.7.7.41
   CTP + H+ + 1,2-dihexadecanoyl-sn-glycerol 3-phosphate -> CDP-1,2-dihexadecanoylglycerol + Diphosphate  (cytosol)
   Genes: cdsA

38. CDP-Diacylglycerol pyrophostatase (n-C16:0), EC 3.6.1.26
   CDP-1,2-dihexadecanoylglycerol + H2O -> CMP + 2 H+ + 1,2-dihexadecanoyl-sn-glycerol 3-phosphate  (cytosol)
   Genes: cdh

39. Phosphatidate phosphatase (n-C16:0), EC 3.1.3.4
   H2O + 1,2-dihexadecanoyl-sn-glycerol 3-phosphate -> 1,2-Diacyl-sn-glycerol (dihexadecanoyl, n-C16:0) + Phosphate  (cytosol)
   Genes: pgpB

40. Diacylglycerol kinase (n-C16:0), EC 2.7.1.107
   1,2-Diacyl-sn-glycerol (dihexadecanoyl, n-C16:0) + ATP -> ADP + H+ + 1,2-dihexadecanoyl-sn-glycerol 3-phosphate  (cytosol)
   Genes: dgkA

41. Phosphatidylglycerol synthase (n-C16:0), EC 2.7.8.5
   CDP-1,2-dihexadecanoylglycerol + Glycerol 3-phosphate -> CMP + H+ + Phosphatidylglycerophosphate (dihexadecanoyl, n-C16:0)  (cytosol)
   Genes: pgsA

42. Phosphatidylglycerol phosphate phosphatase (n-C16:0), EC 3.1.3.27
   H2O + Phosphatidylglycerophosphate (dihexadecanoyl, n-C16:0) -> Phosphatidylglycerol (dihexadecanoyl, n-C16:0) + Phosphate  (cytosol)
   Genes: pgpA or pgpB

43. Lysophospholipase L2 (acyltransferase, 2-acyl-glycerophosphoethanolamine, n-C16:0)
   2-Acyl-sn-glycero-3-phosphoethanolamine (n-C16:0) + Phosphatidylglycerol (dihexadecanoyl, n-C16:0) -> Acyl phosphatidylglycerol (n-C16:0) + Sn-Glycero-3-phosphoethanolamine  (cytosol)
   Genes: pldB

44. Lysophospholipase L2 (acyltransferase, 2-acyl-glycerophosphoglycerol, n-C16:0)
   2-Acyl-sn-glycero-3-phosphoglycerol (n-C16:0) + Phosphatidylglycerol (dihexadecanoyl, n-C16:0) -> Acyl phosphatidylglycerol (n-C16:0) + Glycerophosphoglycerol  (cytosol)
   Genes: pldB

45. Phosphatidylserine syntase (n-C16:0), EC 2.7.8.8
   CDP-1,2-dihexadecanoylglycerol + L-Serine -> CMP + H+ + Phosphatidylserine (dihexadecanoyl, n-C16:0)  (cytosol)
   Genes: pssA

46. Phosphatidylserine decarboxylase (n-C16:0), EC 4.1.1.65
   H+ + Phosphatidylserine (dihexadecanoyl, n-C16:0) -> CO2 + Phosphatidylethanolamine (dihexadecanoyl, n-C16:0)  (cytosol)
   Genes: psd

47. Acyl-phosphate:glycerol-3-phosphate acyltransferase (C16:1)
   Glycerol 3-phosphate + Hexadecanoyl-phosphate (n-C16:1) -> 1-hexadec-9-enoyl-sn-glycerol 3-phosphate + H+ + Phosphate  (cytosol)
   Genes: plsY

48. 1-hexadec-7-enoyl-sn-glycerol 3-phosphate O-acyltransferase (n-C16:1), EC 2.3.1.51
   1-hexadec-9-enoyl-sn-glycerol 3-phosphate + Cis-hexadec-9-enoyl-[acyl-carrier protein] (n-C16:1) -> Acyl carrier protein + 1,2-dihexadec-9-enoyl-sn-glycerol 3-phosphate  (cytosol)
   Genes: plsC

49. CDP-diacylglycerol synthetase (n-C16:1), EC 2.7.7.41
   CTP + H+ + 1,2-dihexadec-9-enoyl-sn-glycerol 3-phosphate -> CDP-1,2-dihexadec-9-enoylglycerol + Diphosphate  (cytosol)
   Genes: cdsA

50. CDP-Diacylglycerol pyrophostatase (n-C16:1), EC 3.6.1.26
   CDP-1,2-dihexadec-9-enoylglycerol + H2O -> CMP + 2 H+ + 1,2-dihexadec-9-enoyl-sn-glycerol 3-phosphate  (cytosol)
   Genes: cdh

51. Phosphatidate phosphatase (n-C16:1)
   H2O + 1,2-dihexadec-9-enoyl-sn-glycerol 3-phosphate -> 1,2-Diacyl-sn-glycerol (dihexadec-9-enoyl, n-C16:1) + Phosphate  (cytosol)
   Genes: pgpB

52. Diacylglycerol kinase (n-C16:1)
   1,2-Diacyl-sn-glycerol (dihexadec-9-enoyl, n-C16:1) + ATP -> ADP + H+ + 1,2-dihexadec-9-enoyl-sn-glycerol 3-phosphate  (cytosol)
   Genes: dgkA

53. Phosphatidylglycerol synthase (n-C16:1), EC 2.7.8.5
   CDP-1,2-dihexadec-9-enoylglycerol + Glycerol 3-phosphate -> CMP + H+ + Phosphatidylglycerophosphate (dihexadec-9-enoyl, n-C16:1)  (cytosol)
   Genes: pgsA

54. Phosphatidylglycerol phosphate phosphatase (n-C16:1), EC 3.1.3.27
   H2O + Phosphatidylglycerophosphate (dihexadec-9-enoyl, n-C16:1) -> Phosphatidylglycerol (dihexadec-9-enoyl, n-C16:1) + Phosphate  (cytosol)
   Genes: pgpA or pgpB

55. Cyclopropane fatty acid synthase (Phosphatidylglycerol, n-C16:0), EC 2.1.1.79
   2 S-Adenosyl-L-methionine + Phosphatidylglycerol (dihexadec-9-enoyl, n-C16:1) -> 2 S-Adenosyl-L-homocysteine + Cyclopropane phosphatidylglycerol (dihexadec-9,10-cyclo-anoyl, n-C16:0 cyclo) + 2 H+  (cytosol)
   Genes: cfa

56. Lysophospholipase L2 (acyltransferase, 2-acyl-glycerophosphoethanolamine, n-C16:1)
   2-Acyl-sn-glycero-3-phosphoethanolamine (n-C16:1) + Phosphatidylglycerol (dihexadec-9-enoyl, n-C16:1) -> Acyl phosphatidylglycerol (n-C16:1) + Sn-Glycero-3-phosphoethanolamine  (cytosol)
   Genes: pldB

57. Lysophospholipase L2 (acyltransferase, 2-acyl-glycerophosphoglycerol, n-C16:1)
   2-Acyl-sn-glycero-3-phosphoglycerol (n-C16:1) + Phosphatidylglycerol (dihexadec-9-enoyl, n-C16:1) -> Acyl phosphatidylglycerol (n-C16:1) + Glycerophosphoglycerol  (cytosol)
   Genes: pldB

58. Phosphatidylserine syntase (n-C16:1), EC 2.7.8.8
   CDP-1,2-dihexadec-9-enoylglycerol + L-Serine -> CMP + H+ + Phosphatidylserine (dihexadec-9-enoyl, n-C16:1)  (cytosol)
   Genes: pssA

59. Phosphatidylserine decarboxylase (n-C16:1), EC 4.1.1.65
   H+ + Phosphatidylserine (dihexadec-9-enoyl, n-C16:1) -> CO2 + Phosphatidylethanolamine (dihexadec-9enoyl, n-C16:1)  (cytosol)
   Genes: psd

60. Cyclopropane fatty acid synthase (Phosphatidylethanolamine, n-C16:0), EC 2.1.1.79
   2 S-Adenosyl-L-methionine + Phosphatidylethanolamine (dihexadec-9enoyl, n-C16:1) -> 2 S-Adenosyl-L-homocysteine + Cyclopropane phosphatidylethanolamine (dihexadec-9,10-cyclo-anoyl, n-C16:0 cyclo) + 2 H+  (cytosol)
   Genes: cfa

61. Acyl-phosphate:glycerol-3-phosphate acyltransferase (C18:0)
   Glycerol 3-phosphate + Octadecanoyl-phosphate (n-C18:0) -> 1-octadecanoyl-sn-glycerol 3-phosphate + H+ + Phosphate  (cytosol)
   Genes: plsY

62. 1-octadecanoyl-sn-glycerol 3-phosphate O-acyltransferase (n-C18:0), EC 2.3.1.51
   1-octadecanoyl-sn-glycerol 3-phosphate + Octadecanoyl-ACP (n-C18:0ACP) -> Acyl carrier protein + 1,2-dioctadecanoyl-sn-glycerol 3-phosphate  (cytosol)
   Genes: plsC

63. CDP-diacylglycerol synthetase (n-C18:0), EC 2.7.7.41
   CTP + H+ + 1,2-dioctadecanoyl-sn-glycerol 3-phosphate -> CDP-1,2-dioctadecanoylglycerol + Diphosphate  (cytosol)
   Genes: cdsA

64. CDP-Diacylglycerol pyrophostatase (n-C18:0), EC 3.6.1.26
   CDP-1,2-dioctadecanoylglycerol + H2O -> CMP + 2 H+ + 1,2-dioctadecanoyl-sn-glycerol 3-phosphate  (cytosol)
   Genes: cdh

65. Phosphatidate phosphatase (n-C18:0)
   H2O + 1,2-dioctadecanoyl-sn-glycerol 3-phosphate -> 1,2-Diacyl-sn-glycerol (dioctadecanoyl, n-C18:0) + Phosphate  (cytosol)
   Genes: pgpB

66. Diacylglycerol kinase (n-C18:0)
   1,2-Diacyl-sn-glycerol (dioctadecanoyl, n-C18:0) + ATP -> ADP + H+ + 1,2-dioctadecanoyl-sn-glycerol 3-phosphate  (cytosol)
   Genes: dgkA

67. Phosphatidylglycerol synthase (n-C18:0), EC 2.7.8.5
   CDP-1,2-dioctadecanoylglycerol + Glycerol 3-phosphate -> CMP + H+ + Phosphatidylglycerophosphate (dioctadecanoyl, n-C18:0)  (cytosol)
   Genes: pgsA

68. Phosphatidylglycerol phosphate phosphatase (n-C18:0), EC 3.1.3.27
   H2O + Phosphatidylglycerophosphate (dioctadecanoyl, n-C18:0) -> Phosphatidylglycerol (dioctadecanoyl, n-C18:0) + Phosphate  (cytosol)
   Genes: pgpA or pgpB

69. Lysophospholipase L2 (acyltransferase, 2-acyl-glycerophosphoethanolamine, n-C18:0)
   2-Acyl-sn-glycero-3-phosphoethanolamine (n-C18:0) + Phosphatidylglycerol (dioctadecanoyl, n-C18:0) -> Acyl phosphatidylglycerol (n-C18:0) + Sn-Glycero-3-phosphoethanolamine  (cytosol)
   Genes: pldB

70. Lysophospholipase L2 (acyltransferase, 2-acyl-glycerophosphoglycerol, n-C18:0)
   2-Acyl-sn-glycero-3-phosphoglycerol (n-C18:0) + Phosphatidylglycerol (dioctadecanoyl, n-C18:0) -> Acyl phosphatidylglycerol (n-C18:0) + Glycerophosphoglycerol  (cytosol)
   Genes: pldB

71. Phosphatidylserine syntase (n-C18:0), EC 2.7.8.8
   CDP-1,2-dioctadecanoylglycerol + L-Serine -> CMP + H+ + Phosphatidylserine (dioctadecanoyl, n-C18:0)  (cytosol)
   Genes: pssA

72. Phosphatidylserine decarboxylase (n-C18:0), EC 4.1.1.65
   H+ + Phosphatidylserine (dioctadecanoyl, n-C18:0) -> CO2 + Phosphatidylethanolamine (dioctadecanoyl, n-C18:0)  (cytosol)
   Genes: psd

73. Acyl-phosphate:glycerol-3-phosphate acyltransferase (C18:1)
   Glycerol 3-phosphate + Octadecanoyl-phosphate (n-C18:1) -> 1-octadec-11-enoyl-sn-glycerol 3-phosphate + H+ + Phosphate  (cytosol)
   Genes: plsY

74. 1-octadec-7-enoyl-sn-glycerol 3-phosphate O-acyltransferase (n-C18:1), EC 2.3.1.51
   1-octadec-11-enoyl-sn-glycerol 3-phosphate + Cis-octadec-11-enoyl-[acyl-carrier protein] (n-C18:1) -> Acyl carrier protein + 1,2-dioctadec-11-enoyl-sn-glycerol 3-phosphate  (cytosol)
   Genes: plsC

75. CDP-diacylglycerol synthetase (n-C18:1), EC 2.7.7.41
   CTP + H+ + 1,2-dioctadec-11-enoyl-sn-glycerol 3-phosphate -> CDP-1,2-dioctadec-11-enoylglycerol + Diphosphate  (cytosol)
   Genes: cdsA

76. CDP-Diacylglycerol pyrophostatase (n-C18:1), EC 3.6.1.26
   CDP-1,2-dioctadec-11-enoylglycerol + H2O -> CMP + 2 H+ + 1,2-dioctadec-11-enoyl-sn-glycerol 3-phosphate  (cytosol)
   Genes: cdh

77. Phosphatidate phosphatase (n-C18:1)
   H2O + 1,2-dioctadec-11-enoyl-sn-glycerol 3-phosphate -> 1,2-Diacyl-sn-glycerol (dioctadec-11-enoyl, n-C18:1) + Phosphate  (cytosol)
   Genes: pgpB

78. Diacylglycerol kinase (n-C18:1)
   1,2-Diacyl-sn-glycerol (dioctadec-11-enoyl, n-C18:1) + ATP -> ADP + H+ + 1,2-dioctadec-11-enoyl-sn-glycerol 3-phosphate  (cytosol)
   Genes: dgkA

79. Phosphatidylglycerol synthase (n-C18:1), EC 2.7.8.5
   CDP-1,2-dioctadec-11-enoylglycerol + Glycerol 3-phosphate -> CMP + H+ + Phosphatidylglycerophosphate (dioctadec-11-enoyl, n-C18:1)  (cytosol)
   Genes: pgsA

80. Phosphatidylglycerol phosphate phosphatase (n-C18:1), EC 3.1.3.27
   H2O + Phosphatidylglycerophosphate (dioctadec-11-enoyl, n-C18:1) -> Phosphatidylglycerol (dioctadec-11-enoyl, n-C18:1) + Phosphate  (cytosol)
   Genes: pgpB or pgpA

81. Cyclopropane fatty acid synthase (Phosphatidylglycerol, n-C18:0), EC 2.1.1.79
   2 S-Adenosyl-L-methionine + Phosphatidylglycerol (dioctadec-11-enoyl, n-C18:1) -> 2 S-Adenosyl-L-homocysteine + Cyclopropane phosphatidylglycerol (dioctadec-11,12-cyclo-anoyl, n-C18:0 cyclo) + 2 H+  (cytosol)
   Genes: cfa

82. Lysophospholipase L2 (acyltransferase, 2-acyl-glycerophosphoethanolamine, n-C18:1)
   2-Acyl-sn-glycero-3-phosphoethanolamine (n-C18:1) + Phosphatidylglycerol (dioctadec-11-enoyl, n-C18:1) -> Acyl phosphatidylglycerol (n-C18:1) + Sn-Glycero-3-phosphoethanolamine  (cytosol)
   Genes: pldB

83. Lysophospholipase L2 (acyltransferase, 2-acyl-glycerophosphoglycerol, n-C18:1)
   2-Acyl-sn-glycero-3-phosphoglycerol (n-C18:1) + Phosphatidylglycerol (dioctadec-11-enoyl, n-C18:1) -> Acyl phosphatidylglycerol (n-C18:1) + Glycerophosphoglycerol  (cytosol)
   Genes: pldB

84. Phosphatidylserine syntase (n-C18:1), EC 2.7.8.8
   CDP-1,2-dioctadec-11-enoylglycerol + L-Serine -> CMP + H+ + Phosphatidylserine (dioctadec-11-enoyl, n-C18:1)  (cytosol)
   Genes: pssA

85. Phosphatidylserine decarboxylase (n-C18:1), EC 4.1.1.65
   H+ + Phosphatidylserine (dioctadec-11-enoyl, n-C18:1) -> CO2 + Phosphatidylethanolamine (dioctadec-11-enoyl, n-C18:1)  (cytosol)
   Genes: psd

86. Cyclopropane fatty acid synthase (Phosphatidylethanolamine, n-C18:0), EC 2.1.1.79
   2 S-Adenosyl-L-methionine + Phosphatidylethanolamine (dioctadec-11-enoyl, n-C18:1) -> 2 S-Adenosyl-L-homocysteine + Cyclopropane phosphatidylethanolamine (dioctadec-11,12-cyclo-anoyl, n-C18:0 cyclo) + 2 H+  (cytosol)
   Genes: cfa

87. Glycerol-3-phosphate acyltransferase (C12:0), EC 2.3.1.15
   Dodecanoyl-ACP (n-C12:0ACP) + Glycerol 3-phosphate -> 1-dodecanoyl-sn-glycerol 3-phosphate + Acyl carrier protein  (cytosol)
   Genes: acpP and plsB

88. Glycerol-3-phosphate acyltransferase (C14:0), EC 2.3.1.15
   Glycerol 3-phosphate + Myristoyl-ACP (n-C14:0ACP) -> 1-tetradecanoyl-sn-glycerol 3-phosphate + Acyl carrier protein  (cytosol)
   Genes: acpP and plsB

89. Glycerol-3-phosphate acyltransferase (C14:1), EC 2.3.1.15
   Glycerol 3-phosphate + Cis-tetradec-7-enoyl-[acyl-carrier protein] (n-C14:1) -> 1-tetradec-7-enoyl-sn-glycerol 3-phosphate + Acyl carrier protein  (cytosol)
   Genes: acpP and plsB

90. Glycerol-3-phosphate acyltransferase (C16:0), EC 2.3.1.15
   Glycerol 3-phosphate + Palmitoyl-ACP (n-C16:0ACP) -> 1-hexadecanoyl-sn-glycerol 3-phosphate + Acyl carrier protein  (cytosol)
   Genes: acpP and plsB

91. Glycerol-3-phosphate acyltransferase (C16:1), EC 2.3.1.15
   Glycerol 3-phosphate + Cis-hexadec-9-enoyl-[acyl-carrier protein] (n-C16:1) -> 1-hexadec-9-enoyl-sn-glycerol 3-phosphate + Acyl carrier protein  (cytosol)
   Genes: acpP and plsB

92. Glycerol-3-phosphate acyltransferase (C18:0), EC 2.3.1.15
   Glycerol 3-phosphate + Octadecanoyl-ACP (n-C18:0ACP) -> 1-octadecanoyl-sn-glycerol 3-phosphate + Acyl carrier protein  (cytosol)
   Genes: acpP and plsB

93. Glycerol-3-phosphate acyltransferase (C18:1), EC 2.3.1.15
   Glycerol 3-phosphate + Cis-octadec-11-enoyl-[acyl-carrier protein] (n-C18:1) -> 1-octadec-11-enoyl-sn-glycerol 3-phosphate + Acyl carrier protein  (cytosol)
   Genes: acpP and plsB

94. Phosphatidylserine syntase (n-C14:0)
   CDP-1,2-ditetradecanoylglycerol + L-Serine -> CMP + H+ + Phosphatidylserine (ditetradecanoyl, n-C14:0)  (cytosol)
   Genes: pssA

95. Phosphatidylserine decarboxylase (n-C14:0)
   H+ + Phosphatidylserine (ditetradecanoyl, n-C14:0) -> CO2 + Phosphatidylethanolamine (ditetradecanoyl, n-C14:0)  (cytosol)
   Genes: psd

96. Lysophospholipase L2 (acyltransferase, 2-acyl-glycerophosphoglycerol, n-C12:0)
   2-Acyl-sn-glycero-3-phosphoglycerol (n-C12:0) + Phosphatidylglycerol (didodecanoyl, n-C12:0) -> Acyl phosphatidylglycerol (n-C12:0) + Glycerophosphoglycerol  (cytosol)
   Genes: pldB

97. Phosphatidylserine syntase (n-C12:0), EC 2.7.8.8
   CDP-1,2-didodecanoylglycerol + L-Serine -> CMP + H+ + Phosphatidylserine (didodecanoyl, n-C12:0)  (cytosol)
   Genes: pssA

98. Phosphatidylserine decarboxylase (n-C12:0), EC 4.1.1.65
   H+ + Phosphatidylserine (didodecanoyl, n-C12:0) -> CO2 + Phosphatidylethanolamine (didodecanoyl, n-C12:0)  (cytosol)
   Genes: psd

99. Acylphosphatase (C12:0)
   Dodecanoly-phosphate (n-C12:0) + H2O -> Dodecanoate (n-C12:0) + 2 H+ + Phosphate  (cytosol)
   Genes: yccX

100. 2-acyl-glycerophospho-ethanolamine acyltransferase (n-C12:0)
   2-Acyl-sn-glycero-3-phosphoethanolamine (n-C12:0) + ATP + Dodecanoate (n-C12:0) -> AMP + Phosphatidylethanolamine (didodecanoyl, n-C12:0) + Diphosphate  (cytosol)
   Genes: aas

101. 2-acyl-glycerophospho-glycerol acyltransferase (n-C12:0)
   2-Acyl-sn-glycero-3-phosphoglycerol (n-C12:0) + ATP + Dodecanoate (n-C12:0) -> AMP + Phosphatidylglycerol (didodecanoyl, n-C12:0) + Diphosphate  (cytosol)
   Genes: aas

102. Acyl-(acyl carrier protein):phosphate acyltransferase (C14:0)
   H+ + Myristoyl-ACP (n-C14:0ACP) + Phosphate -> Acyl carrier protein + Tetradecanoyl-phosphate (n-C14:0)  (cytosol)
   Genes: acpP and plsX

103. Acylphosphatase (C14:0)
   H2O + Tetradecanoyl-phosphate (n-C14:0) -> 2 H+ + Phosphate + Tetradecanoate (n-C14:0)  (cytosol)
   Genes: yccX

104. 2-acyl-glycerophospho-ethanolamine acyltransferase (n-C14:0)
   2-Acyl-sn-glycero-3-phosphoethanolamine (n-C14:0) + ATP + Tetradecanoate (n-C14:0) -> AMP + Phosphatidylethanolamine (ditetradecanoyl, n-C14:0) + Diphosphate  (cytosol)
   Genes: aas

105. 2-acyl-glycerophospho-glycerol acyltransferase (n-C14:0)
   2-Acyl-sn-glycero-3-phosphoglycerol (n-C14:0) + ATP + Tetradecanoate (n-C14:0) -> AMP + Phosphatidylglycerol (ditetradecanoyl, n-C14:0) + Diphosphate  (cytosol)
   Genes: aas

106. Acyl-(acyl carrier protein):phosphate acyltransferase (C14:1)
   H+ + Phosphate + Cis-tetradec-7-enoyl-[acyl-carrier protein] (n-C14:1) -> Acyl carrier protein + Tetradecanoyl-phosphate (n-C14:1)  (cytosol)
   Genes: acpP and plsX

107. Acylphosphatase (C14:1)
   H2O + Tetradecanoyl-phosphate (n-C14:1) -> 2 H+ + Phosphate + Tetradecenoate (n-C14:1)  (cytosol)
   Genes: yccX

108. 2-acyl-glycerophospho-ethanolamine acyltransferase (n-C14:1)
   2-Acyl-sn-glycero-3-phosphoethanolamine (n-C14:1) + ATP + Tetradecenoate (n-C14:1) -> AMP + Phosphatidylethanolamine (ditetradec-7-enoyl, n-C14:1) + Diphosphate  (cytosol)
   Genes: aas

109. 2-acyl-glycerophospho-glycerol acyltransferase (n-C14:1)
   2-Acyl-sn-glycero-3-phosphoglycerol (n-C14:1) + ATP + Tetradecenoate (n-C14:1) -> AMP + Phosphatidylglycerol (ditetradec-7-enoyl, n-C14:1) + Diphosphate  (cytosol)
   Genes: aas

110. Acyl-(acyl carrier protein):phosphate acyltransferase (C16:0)
   H+ + Palmitoyl-ACP (n-C16:0ACP) + Phosphate -> Acyl carrier protein + Hexadecanoyl-phosphate (n-C16:0)  (cytosol)
   Genes: acpP and plsX

111. Acylphosphatase (C16:0)
   H2O + Hexadecanoyl-phosphate (n-C16:0) -> 2 H+ + Hexadecanoate (n-C16:0) + Phosphate  (cytosol)
   Genes: yccX

112. 2-acyl-glycerophospho-ethanolamine acyltransferase (n-C16:0), EC 2.3.1.40
   2-Acyl-sn-glycero-3-phosphoethanolamine (n-C16:0) + ATP + Hexadecanoate (n-C16:0) -> AMP + Phosphatidylethanolamine (dihexadecanoyl, n-C16:0) + Diphosphate  (cytosol)
   Genes: aas

113. 2-acyl-glycerophospho-glycerol acyltransferase (n-C16:0)
   2-Acyl-sn-glycero-3-phosphoglycerol (n-C16:0) + ATP + Hexadecanoate (n-C16:0) -> AMP + Phosphatidylglycerol (dihexadecanoyl, n-C16:0) + Diphosphate  (cytosol)
   Genes: aas

114. Acyl-(acyl carrier protein):phosphate acyltransferase (C16:1)
   H+ + Cis-hexadec-9-enoyl-[acyl-carrier protein] (n-C16:1) + Phosphate -> Acyl carrier protein + Hexadecanoyl-phosphate (n-C16:1)  (cytosol)
   Genes: acpP and plsX

115. Acylphosphatase (C16:1)
   H2O + Hexadecanoyl-phosphate (n-C16:1) -> 2 H+ + Hexadecenoate (n-C16:1) + Phosphate  (cytosol)
   Genes: yccX

116. 2-acyl-glycerophospho-ethanolamine acyltransferase (n-C16:1)
   2-Acyl-sn-glycero-3-phosphoethanolamine (n-C16:1) + ATP + Hexadecenoate (n-C16:1) -> AMP + Phosphatidylethanolamine (dihexadec-9enoyl, n-C16:1) + Diphosphate  (cytosol)
   Genes: aas

117. 2-acyl-glycerophospho-glycerol acyltransferase (n-C16:1)
   2-Acyl-sn-glycero-3-phosphoglycerol (n-C16:1) + ATP + Hexadecenoate (n-C16:1) -> AMP + Phosphatidylglycerol (dihexadec-9-enoyl, n-C16:1) + Diphosphate  (cytosol)
   Genes: aas

118. Acyl-(acyl carrier protein):phosphate acyltransferase (C18:0)
   H+ + Octadecanoyl-ACP (n-C18:0ACP) + Phosphate -> Acyl carrier protein + Octadecanoyl-phosphate (n-C18:0)  (cytosol)
   Genes: acpP and plsX

119. Acylphosphatase (C18:0)
   H2O + Octadecanoyl-phosphate (n-C18:0) -> 2 H+ + Octadecanoate (n-C18:0) + Phosphate  (cytosol)
   Genes: yccX

120. 2-acyl-glycerophospho-ethanolamine acyltransferase (n-C18:0), EC 2.3.1.40
   2-Acyl-sn-glycero-3-phosphoethanolamine (n-C18:0) + ATP + Octadecanoate (n-C18:0) -> AMP + Phosphatidylethanolamine (dioctadecanoyl, n-C18:0) + Diphosphate  (cytosol)
   Genes: aas

121. 2-acyl-glycerophospho-glycerol acyltransferase (n-C18:0)
   2-Acyl-sn-glycero-3-phosphoglycerol (n-C18:0) + ATP + Octadecanoate (n-C18:0) -> AMP + Phosphatidylglycerol (dioctadecanoyl, n-C18:0) + Diphosphate  (cytosol)
   Genes: aas

122. Acyl-(acyl carrier protein):phosphate acyltransferase (C18:1)
   H+ + Cis-octadec-11-enoyl-[acyl-carrier protein] (n-C18:1) + Phosphate -> Acyl carrier protein + Octadecanoyl-phosphate (n-C18:1)  (cytosol)
   Genes: acpP and plsX

123. Acylphosphatase (C18:1)
   H2O + Octadecanoyl-phosphate (n-C18:1) -> 2 H+ + Octadecenoate (n-C18:1) + Phosphate  (cytosol)
   Genes: yccX

124. 2-acyl-glycerophospho-ethanolamine acyltransferase (n-C18:1)
   2-Acyl-sn-glycero-3-phosphoethanolamine (n-C18:1) + ATP + Octadecenoate (n-C18:1) -> AMP + Phosphatidylethanolamine (dioctadec-11-enoyl, n-C18:1) + Diphosphate  (cytosol)
   Genes: aas

125. 2-acyl-glycerophospho-glycerol acyltransferase (n-C18:1)
   2-Acyl-sn-glycero-3-phosphoglycerol (n-C18:1) + ATP + Octadecenoate (n-C18:1) -> AMP + Phosphatidylglycerol (dioctadec-11-enoyl, n-C18:1) + Diphosphate  (cytosol)
   Genes: aas

Subsystem: Glycerophospholipid metabolism